2047.689 (emmamglass/Bacterial_Pathogens_GENRE_Database): Aminobenzoate degradation
Organism: Rothia dentocariosa
3 reactions and 4 genes.
The model file names no subsystems; reactions are grouped by the subsystem or pathway that their identifiers have in BiGG, VMH, KEGG or MetaCyc, so a group may be only a fragment of its pathway.
Gene identifiers with a prefix, such as pstg:E8M01_18255, appear to be sequence matches in KEGG and can belong to other species.

- Vanillin + H2O + NAD <-> Vanillate + NADH + 2 H+ in the cytosol. vanillin:NAD oxidoreductase (EC 1.2.1.67), encoded by pstg:E8M01_18255.
- Benzamide + H2O -> Benzoate + NH3 in the cytosol. Acylamide aminohydrolase (EC 3.5.1.4), encoded by lagg:B0E33_10030 or fbt:D770_25305.
- Benzoyl phosphate + H2O -> Phosphate + H+ + Benzoate in the cytosol. Benzoyl phosphate phosphohydrolase (EC 3.6.1.7), encoded by rdn:HMPREF0733_11146.